Biosynthesis of siderophore group nonribosomal peptides in Streptomyces albus J1074
Subsystem of KEGG-3 (Salb-GEM), a genome-scale metabolic model of Streptomyces albus J1074. It holds 5 reactions and 15 genes.

reaction | equation | compartment | EC | gene rule | PMID
chorismate hydroxymutase | Chorismate <-> Isochorismate | system | 5.4.4.2 | WP_003947541.1 | -
Isochorismate pyruvate-hydrolase | H2O + Isochorismate <-> Pyruvate + (2S,3S)-2,3-Dihydro-2,3-dihydroxybenzoate | system | 3.3.2.1 | WP_015506853.1 | -
isochorismate pyruvate-lyase (salicylate-forming) | Isochorismate <-> Pyruvate + Salicylate | system | 4.2.99.21 | WP_003947541.1 | -
2,3-dihydro-2,3-dihydroxybenzoate:NAD+ oxidoreductase | NAD+ + (2S,3S)-2,3-Dihydro-2,3-dihydroxybenzoate <-> NADH + H+ + 2,3-Dihydroxybenzoate | system | 1.3.1.28 | WP_003951752.1 | -
2,3-dihydroxybenzoate:L-serine ligase | 6 ATP + 3 L-Serine + 3 2,3-Dihydroxybenzoate <-> 6 Diphosphate + 6 AMP + Enterochelin | system | 6.3.2.14 | WP_015507662.1 or WP_106432096.1 or WP_041826607.1 or WP_015507663.1 or WP_003951361.1 or WP_015507581.1 or WP_015507661.1 or WP_015506678.1 or WP_015508335.1 or WP_003946491.1 or WP_003952144.1 or WP_015506853.1 or WP_003946673.1 | -

Genes: WP_003951752.1, WP_003947541.1, WP_015506853.1, WP_015507662.1, WP_106432096.1, WP_041826607.1, WP_015507663.1, WP_003951361.1, WP_015507581.1, WP_015507661.1, WP_015506678.1, WP_015508335.1, WP_003946491.1, WP_003952144.1, WP_003946673.1